# Metabolic pathways - Saccharomyces paradoxus (part 2 of 8)
KEGG pathway spao01100
Organism: Saccharomyces paradoxus (Eukaryotes > Fungi > Ascomycetes > Saccharomycetes)
The steps and any description are KEGG's general ones. This genome's genes are matched to them by orthology.

Histidine biosynthesis, PRPP => histidine (module M00026, complete in this genome)
Step 5: N-(5'-Phospho-D-1'-ribulosylformimino)-5-amino-1-(5''-phospho-D-ribosyl)-4-imidazolecarboxamide <=> D-erythro-1-(Imidazol-4-yl)glycerol 3-phosphate. N-(5'-Phospho-D-1'-ribulosylformimino)-5-amino-1-(5''-phospho-D-ribosyl)-4-imidazolecarboxamide + L-Glutamine <=> D-erythro-1-(Imidazol-4-yl)glycerol 3-phosphate + 1-(5'-Phosphoribosyl)-5-amino-4-imidazolecarboxamide + L-Glutamate (R04558, EC 4.3.2.10). Catalysed by imidazole glycerol-phosphate synthase: SPAR_B03440.
Step 6: D-erythro-1-(Imidazol-4-yl)glycerol 3-phosphate <=> 3-(Imidazol-4-yl)-2-oxopropyl phosphate. D-erythro-1-(Imidazol-4-yl)glycerol 3-phosphate <=> 3-(Imidazol-4-yl)-2-oxopropyl phosphate + H2O (R03457, EC 4.2.1.19). Catalysed by imidazoleglycerol-phosphate dehydratase: SPAR_O03260.
Step 7: 3-(Imidazol-4-yl)-2-oxopropyl phosphate <=> L-Histidinol phosphate. L-Histidinol phosphate + 2-Oxoglutarate <=> 3-(Imidazol-4-yl)-2-oxopropyl phosphate + L-Glutamate (R03243, EC 2.6.1.9). Catalysed by histidinol-phosphate aminotransferase: SPAR_I00540.
Step 8: L-Histidinol phosphate <=> L-Histidinol. L-Histidinol phosphate + H2O <=> L-Histidinol + Orthophosphate (R03013, EC 3.1.3.15). Catalysed by histidinol-phosphatase (PHP family): SPAR_F00850.
Step 9: L-Histidinol <=> L-Histidinal. L-Histidinol + NAD+ <=> L-Histidinal + NADH + H+ (R03012, EC 1.1.1.23). Catalysed by phosphoribosyl-ATP pyrophosphohydrolase / phosphoribosyl-AMP cyclohydrolase / histidinol dehydrogenase: SPAR_C00360.
Step 10: L-Histidinal <=> L-Histidine. L-Histidinal + H2O + NAD+ <=> L-Histidine + NADH + H+ (R01163, EC 1.1.1.23). Catalysed by phosphoribosyl-ATP pyrophosphohydrolase / phosphoribosyl-AMP cyclohydrolase / histidinol dehydrogenase: SPAR_C00360.

Lysine biosynthesis, AAA pathway, 2-oxoglutarate => 2-aminoadipate => lysine (module M00030, complete in this genome)
Step 1: 2-Oxoglutarate + Acetyl-CoA <=> (R)-2-Hydroxybutane-1,2,4-tricarboxylate. Acetyl-CoA + H2O + 2-Oxoglutarate <=> (R)-2-Hydroxybutane-1,2,4-tricarboxylate + CoA (R00271, EC 2.3.3.14). Catalysed by homocitrate synthase: SPAR_D00610, SPAR_D01060.
Step 2: (R)-2-Hydroxybutane-1,2,4-tricarboxylate <=> (Z)-But-1-ene-1,2,4-tricarboxylate. (R)-2-Hydroxybutane-1,2,4-tricarboxylate <=> (Z)-But-1-ene-1,2,4-tricarboxylate + H2O (R03444, EC 4.2.1.-). Catalysed by homoaconitase: SPAR_J00200.
Step 3: (Z)-But-1-ene-1,2,4-tricarboxylate <=> Homoisocitrate. Homoisocitrate <=> (Z)-But-1-ene-1,2,4-tricarboxylate + H2O (R04371, EC 4.2.1.36). Catalysed by homoaconitate hydratase: SPAR_D04320.
Step 4: Homoisocitrate <=> 2-Oxoadipate. Homoisocitrate + NAD+ <=> 2-Oxoadipate + CO2 + NADH + H+ (R01934, EC 1.1.1.87). Catalysed by homoisocitrate dehydrogenase: SPAR_I00750.
Step 5: 2-Oxoadipate <=> L-2-Aminoadipate. L-2-Aminoadipate + 2-Oxoglutarate <=> 2-Oxoadipate + L-Glutamate (R01939, EC 2.6.1.39). Catalysed by aromatic amino acid aminotransferase I / 2-aminoadipate transaminase: SPAR_G00550.
Step 6: L-2-Aminoadipate <=> L-2-Aminoadipate adenylate. L-2-Aminoadipate + ATP <=> L-2-Aminoadipate adenylate + Diphosphate (R03098, EC 1.2.1.95). Catalysed by L-2-aminoadipate reductase: SPAR_B02160.
Step 7: L-2-Aminoadipate adenylate <=> alpha-Aminoadipoyl-S-acyl enzyme. L-2-Aminoadipate adenylate + Holo-Lys2 <=> alpha-Aminoadipoyl-S-acyl enzyme + AMP (R04863, EC 1.2.1.95). Catalysed by L-2-aminoadipate reductase: SPAR_B02160.
Step 8: alpha-Aminoadipoyl-S-acyl enzyme <=> L-2-Aminoadipate 6-semialdehyde. alpha-Aminoadipoyl-S-acyl enzyme + NADPH + H+ <=> L-2-Aminoadipate 6-semialdehyde + Holo-Lys2 + NADP+ (R04390, EC 1.2.1.95). Catalysed by L-2-aminoadipate reductase: SPAR_B02160.
Step 9: L-2-Aminoadipate 6-semialdehyde <=> N6-(L-1,3-Dicarboxypropyl)-L-lysine. N6-(L-1,3-Dicarboxypropyl)-L-lysine + NADP+ + H2O <=> L-Glutamate + L-2-Aminoadipate 6-semialdehyde + NADPH + H+ (R02315, EC 1.5.1.10). Catalysed by saccharopine dehydrogenase (NADP+, L-glutamate forming): SPAR_N03520.
Step 10: N6-(L-1,3-Dicarboxypropyl)-L-lysine <=> L-Lysine. N6-(L-1,3-Dicarboxypropyl)-L-lysine + NAD+ + H2O <=> L-Lysine + 2-Oxoglutarate + NADH + H+ (R00715, EC 1.5.1.7). Catalysed by saccharopine dehydrogenase (NAD+, L-lysine forming): SPAR_I01890.

De novo purine biosynthesis, PRPP + glutamine => IMP (module M00048, complete in this genome)
Step 1: 5-Phospho-alpha-D-ribose 1-diphosphate + L-Glutamine <=> 5-Phosphoribosylamine. 5-Phosphoribosylamine + Diphosphate + L-Glutamate <=> L-Glutamine + 5-Phospho-alpha-D-ribose 1-diphosphate + H2O (R01072, EC 2.4.2.14). Catalysed by amidophosphoribosyltransferase: SPAR_M04150.
Step 2: 5-Phosphoribosylamine <=> 5'-Phosphoribosylglycinamide. ATP + 5-Phosphoribosylamine + Glycine <=> ADP + Orthophosphate + 5'-Phosphoribosylglycinamide (R04144, EC 6.3.4.13). Catalysed by phosphoribosylamine--glycine ligase / phosphoribosylformylglycinamidine cyclo-ligase: SPAR_G00260.
Step 3: 5'-Phosphoribosylglycinamide <=> 5'-Phosphoribosyl-N-formylglycinamide. 10-Formyltetrahydrofolate + 5'-Phosphoribosylglycinamide <=> Tetrahydrofolate + 5'-Phosphoribosyl-N-formylglycinamide (R04325, EC 2.1.2.2). Catalysed by phosphoribosylglycinamide formyltransferase: SPAR_D05960.
Step 4: 5'-Phosphoribosyl-N-formylglycinamide <=> 2-(Formamido)-N1-(5'-phosphoribosyl)acetamidine. ATP + 5'-Phosphoribosyl-N-formylglycinamide + L-Glutamine + H2O <=> ADP + Orthophosphate + 2-(Formamido)-N1-(5'-phosphoribosyl)acetamidine + L-Glutamate (R04463, EC 6.3.5.3). Catalysed by phosphoribosylformylglycinamidine synthase: SPAR_G02860.
Step 5: 2-(Formamido)-N1-(5'-phosphoribosyl)acetamidine <=> Aminoimidazole ribotide. ATP + 2-(Formamido)-N1-(5'-phosphoribosyl)acetamidine <=> ADP + Orthophosphate + Aminoimidazole ribotide (R04208, EC 6.3.3.1). Catalysed by phosphoribosylamine--glycine ligase / phosphoribosylformylglycinamidine cyclo-ligase: SPAR_G00260.
Step 6: Aminoimidazole ribotide <=> 5-Carboxyamino-1-(5-phospho-D-ribosyl)imidazole. Reaction R07404. No gene is listed for this step.
Step 7: 5-Carboxyamino-1-(5-phospho-D-ribosyl)imidazole <=> 1-(5-Phospho-D-ribosyl)-5-amino-4-imidazolecarboxylate. Reaction R07405. No gene is listed for this step.
Alternative to steps 6-7: Aminoimidazole ribotide <=> 1-(5-Phospho-D-ribosyl)-5-amino-4-imidazolecarboxylate. 1-(5-Phospho-D-ribosyl)-5-amino-4-imidazolecarboxylate <=> Aminoimidazole ribotide + CO2 (R04209, EC 4.1.1.21). Catalysed by phosphoribosylaminoimidazole carboxylase: SPAR_O02600.
Step 8: 1-(5-Phospho-D-ribosyl)-5-amino-4-imidazolecarboxylate <=> 1-(5'-Phosphoribosyl)-5-amino-4-(N-succinocarboxamide)-imidazole. ATP + 1-(5-Phospho-D-ribosyl)-5-amino-4-imidazolecarboxylate + L-Aspartate <=> ADP + Orthophosphate + 1-(5'-Phosphoribosyl)-5-amino-4-(N-succinocarboxamide)-imidazole (R04591, EC 6.3.2.6). Catalysed by phosphoribosylaminoimidazole-succinocarboxamide synthase: SPAR_A00690.
Step 9: 1-(5'-Phosphoribosyl)-5-amino-4-(N-succinocarboxamide)-imidazole <=> 1-(5'-Phosphoribosyl)-5-amino-4-imidazolecarboxamide. 1-(5'-Phosphoribosyl)-5-amino-4-(N-succinocarboxamide)-imidazole <=> Fumarate + 1-(5'-Phosphoribosyl)-5-amino-4-imidazolecarboxamide (R04559, EC 4.3.2.2). Catalysed by adenylosuccinate lyase: SPAR_L03700.
Step 10: 1-(5'-Phosphoribosyl)-5-amino-4-imidazolecarboxamide <=> 1-(5'-Phosphoribosyl)-5-formamido-4-imidazolecarboxamide. 10-Formyltetrahydrofolate + 1-(5'-Phosphoribosyl)-5-amino-4-imidazolecarboxamide <=> Tetrahydrofolate + 1-(5'-Phosphoribosyl)-5-formamido-4-imidazolecarboxamide (R04560, EC 2.1.2.3). Catalysed by phosphoribosylaminoimidazolecarboxamide formyltransferase / IMP cyclohydrolase: SPAR_L00850, SPAR_M02360.
Step 11: 1-(5'-Phosphoribosyl)-5-formamido-4-imidazolecarboxamide <=> IMP. IMP + H2O <=> 1-(5'-Phosphoribosyl)-5-formamido-4-imidazolecarboxamide (R01127, EC 3.5.4.10). Catalysed by phosphoribosylaminoimidazolecarboxamide formyltransferase / IMP cyclohydrolase: SPAR_L00850, SPAR_M02360.

Glycolysis (Embden-Meyerhof pathway), glucose => pyruvate (module M00001, complete in this genome)
Step 1: alpha-D-Glucose <=> alpha-D-Glucose 6-phosphate. ATP + alpha-D-Glucose <=> ADP + alpha-D-Glucose 6-phosphate (R01786, EC 2.7.1.1). Catalysed by hexokinase: SPAR_C00260, SPAR_D06900, SPAR_F01140, SPAR_G00080, SPAR_L04490.
Step 2: alpha-D-Glucose 6-phosphate <=> D-Fructose 6-phosphate. Reaction R13199 (SPAR_B02950), as in step 9 of module M00004.
Step 3: D-Fructose 6-phosphate <=> D-Fructose 1,6-bisphosphate. ATP + D-Fructose 6-phosphate <=> ADP + D-Fructose 1,6-bisphosphate (R00756, EC 2.7.1.11). Catalysed by 6-phosphofructokinase 1: SPAR_G04500, SPAR_M03210.
Step 4: D-Fructose 1,6-bisphosphate <=> Glycerone phosphate + D-Glyceraldehyde 3-phosphate (R01068, EC 4.1.2.13). Catalysed by fructose-bisphosphate aldolase, class II: SPAR_K01510.
Step 5: Glycerone phosphate <=> D-Glyceraldehyde 3-phosphate. D-Glyceraldehyde 3-phosphate <=> Glycerone phosphate (R01015, EC 5.3.1.1). Catalysed by triosephosphate isomerase (TIM): SPAR_D02670.
Step 6: D-Glyceraldehyde 3-phosphate <=> 3-Phospho-D-glyceroyl phosphate. D-Glyceraldehyde 3-phosphate + Orthophosphate + NAD+ <=> 3-Phospho-D-glyceroyl phosphate + NADH + H+ (R01061, EC 1.2.1.12). Catalysed by glyceraldehyde 3-phosphate dehydrogenase (phosphorylating): SPAR_G04040, SPAR_G04050, SPAR_J01500, SPAR_J01990.
Step 7: 3-Phospho-D-glyceroyl phosphate <=> 3-Phospho-D-glycerate. ATP + 3-Phospho-D-glycerate <=> ADP + 3-Phospho-D-glyceroyl phosphate (R01512, EC 2.7.2.3). Catalysed by phosphoglycerate kinase: SPAR_C00680.
Step 8: 3-Phospho-D-glycerate <=> 2-Phospho-D-glycerate. 2-Phospho-D-glycerate <=> 3-Phospho-D-glycerate (R01518, EC 5.4.2.11). Catalysed by 2,3-bisphosphoglycerate-dependent phosphoglycerate mutase: SPAR_D02050, SPAR_K00660, SPAR_O00960.
Step 9: 2-Phospho-D-glycerate <=> Phosphoenolpyruvate. 2-Phospho-D-glycerate <=> Phosphoenolpyruvate + H2O (R00658, EC 4.2.1.11). Catalysed by enolase 1/2/3: SPAR_G04630, SPAR_H02150.
Step 10: Phosphoenolpyruvate <=> Pyruvate. ATP + Pyruvate <=> ADP + Phosphoenolpyruvate (R00200, EC 2.7.1.40). Catalysed by pyruvate kinase: SPAR_A00260, SPAR_O04500.

GPI-anchor biosynthesis, core oligosaccharide (module M00065, complete in this genome)
Step 1: 1-Phosphatidyl-D-myo-inositol <=> (GlcNAc)1 (Ino-P)1. UDP-N-acetyl-D-glucosamine + 1-Phosphatidyl-D-myo-inositol <=> UDP + G00143 (R05916, EC 2.4.1.198). Catalysed by phosphatidylinositol N-acetylglucosaminyltransferase subunit A: SPAR_P00990; phosphatidylinositol N-acetylglucosaminyltransferase subunit H: SPAR_N02680; phosphatidylinositol N-acetylglucosaminyltransferase subunit C: SPAR_P01920; phosphatidylinositol N-acetylglucosaminyltransferase subunit Q: SPAR_G04290; phosphatidylinositol N-acetylglucosaminyltransferase subunit P: SPAR_D06200; phosphatidylinositol N-acetylglucosaminyltransferase ERI1 subunit: SPAR_P01730.
Step 2: (GlcNAc)1 (Ino-P)1 <=> (GlcN)1 (Ino-P)1. G00143 + H2O <=> G00144 + Acetate (R05917, EC 3.5.1.89). Catalysed by N-acetylglucosaminylphosphatidylinositol deacetylase: SPAR_M03960.
Step 3: (GlcN)1 (Ino-P)1 <=> (GlcN)1 (Ino(acyl)-P)1. G00144 + Palmitoyl-CoA <=> G00145 + CoA (R05918, EC 2.3.-.-). Catalysed by glucosaminylphosphatidylinositol acyltransferase: SPAR_J01150.
Step 4: (GlcN)1 (Ino(acyl)-P)1 <=> (GlcN)1 (Ino(acyl)-P)1 (Man)1. Dolichyl phosphate D-mannose + G00145 <=> Dolichyl phosphate + G00146 (R05919, EC 2.4.1.-). Catalysed by GPI mannosyltransferase 1 subunit M: SPAR_J02040; GPI mannosyltransferase 1 subunit X: SPAR_C00160.
Step 5: (GlcN)1 (Ino(acyl)-P)1 (Man)1 <=> (GlcN)1 (Ino(acyl)-P)1 (Man)2. G00146 + Dolichyl phosphate D-mannose <=> G13128 + Dolichyl phosphate (R12350, EC 2.4.1.-). Catalysed by GPI mannosyltransferase 2: SPAR_B01080; GPI mannosyltransferase 2 subunit PGA1: SPAR_N01600.
Step 6: (GlcN)1 (Ino(acyl)-P)1 (Man)2 <=> (GlcN)1 (Ino(acyl)-P)1 (Man)2 (EtN)1 (P)1. G13128 + Phosphatidylethanolamine <=> G00148 + 1,2-Diacyl-sn-glycerol (R12351, EC 2.7.-.-). Catalysed by GPI ethanolamine phosphate transferase 1: SPAR_K00540.
Step 7: (GlcN)1 (Ino(acyl)-P)1 (Man)2 (EtN)1 (P)1 <=> (GlcN)1 (Ino(acyl)-P)1 (Man)3 (EtN)1 (P)1. Dolichyl phosphate D-mannose + G00148 <=> Dolichyl phosphate + G00149 (R05922, EC 2.4.1.-). Catalysed by GPI mannosyltransferase 3: SPAR_G01070.
Step 8: (GlcN)1 (Ino(acyl)-P)1 (Man)3 (EtN)1 (P)1 <=> (GlcN)1 (Ino(acyl)-P)1 (Man)3 (EtN)2 (P)2. Phosphatidylethanolamine + G00149 <=> 1,2-Diacyl-sn-glycerol + G13044 (R08107, EC 2.7.-.-). Catalysed by GPI ethanolamine phosphate transferase 2/3 subunit F: SPAR_D04930; GPI ethanolamine phosphate transferase 3 subunit O: SPAR_L00290.
Step 9: (GlcN)1 (Ino(acyl)-P)1 (Man)3 (EtN)2 (P)2 <=> (GlcN)1 (Ino(acyl)-P)1 (Man)3 (EtN)3 (P)3. Phosphatidylethanolamine + G13044 <=> 1,2-Diacyl-sn-glycerol + G13152 (R12702, EC 2.7.-.-). Catalysed by GPI ethanolamine phosphate transferase 2/3 subunit F: SPAR_D04930; ethanolamine phosphate transferase 2 subunit G: SPAR_J01400.

Methionine biosynthesis, aspartate => homoserine => methionine (module M00017, complete in this genome)
Step 1: L-Aspartate <=> 4-Phospho-L-aspartate. ATP + L-Aspartate <=> ADP + 4-Phospho-L-aspartate (R00480, EC 2.7.2.4). Catalysed by aspartate kinase: SPAR_E01250.
Step 2: 4-Phospho-L-aspartate <=> L-Aspartate 4-semialdehyde. L-Aspartate 4-semialdehyde + Orthophosphate + NADP+ <=> 4-Phospho-L-aspartate + NADPH + H+ (R02291, EC 1.2.1.11). Catalysed by aspartate-semialdehyde dehydrogenase: SPAR_D03640.
Step 3: L-Aspartate 4-semialdehyde <=> L-Homoserine. L-Homoserine + NAD+ <=> L-Aspartate 4-semialdehyde + NADH + H+ (R01773, EC 1.1.1.3). Catalysed by homoserine dehydrogenase: SPAR_J03160. Alternatively: L-Homoserine + NADP+ <=> L-Aspartate 4-semialdehyde + NADPH + H+ (R01775, EC 1.1.1.3). Catalysed by homoserine dehydrogenase: SPAR_J03160.
Step 4: L-Homoserine <=> O-Succinyl-L-homoserine. Succinyl-CoA + L-Homoserine <=> CoA + O-Succinyl-L-homoserine (R01777, EC 2.3.1.46). Catalysed by homoserine O-acetyltransferase/O-succinyltransferase: SPAR_N00550.
Step 5: O-Succinyl-L-homoserine <=> L-Cystathionine. O-Succinyl-L-homoserine + L-Cysteine <=> L-Cystathionine + Succinate (R03260, EC 2.5.1.48). Catalysed by cystathionine gamma-synthase: SPAR_J03060, SPAR_L00060, SPAR_M00480.
Step 6: From the product of step 3: L-Homoserine <=> O-Phospho-L-homoserine. ATP + L-Homoserine <=> ADP + O-Phospho-L-homoserine (R01771, EC 2.7.1.39). Catalysed by homoserine kinase: SPAR_H00670.
Step 7: O-Phospho-L-homoserine <=> L-Cystathionine. Reaction R13363. No gene is listed for this step.
Step 8: L-Cystathionine <=> L-Homocysteine. L-Cystathionine + H2O <=> L-Homocysteine + Ammonia + Pyruvate (R01286, EC 4.4.1.13). Catalysed by cysteine-S-conjugate beta-lyase: SPAR_F01160, SPAR_G00710.
Step 9: L-Homocysteine <=> L-Methionine. 5-Methyltetrahydropteroyltri-L-glutamate + L-Homocysteine <=> Tetrahydropteroyltri-L-glutamate + L-Methionine (R04405, EC 2.1.1.14). Catalysed by 5-methyltetrahydropteroyltriglutamate--homocysteine methyltransferase: SPAR_E01690.

Deoxyribonucleotide biosynthesis, ADP/GDP/CDP/UDP => dATP/dGTP/dCTP/dUTP (module M00053, complete in this genome)
Step 1: ADP <=> dADP. dADP + Thioredoxin disulfide + H2O <=> Thioredoxin + ADP (R02017, EC 1.17.4.1). Catalysed by ribonucleoside-diphosphate reductase subunit M1: SPAR_E01450, SPAR_I00980; ribonucleoside-diphosphate reductase subunit M2: SPAR_G03940, SPAR_J01710.
Step 2: dADP <=> dATP. ATP + dADP <=> ADP + dATP (R01137, EC 2.7.4.6). Catalysed by nucleoside-diphosphate kinase: SPAR_K01440.
Step 3: New starting compound: GDP <=> dGDP. dGDP + Thioredoxin disulfide + H2O <=> GDP + Thioredoxin (R02019, EC 1.17.4.1). Catalysed by ribonucleoside-diphosphate reductase subunit M1: SPAR_E01450, SPAR_I00980; ribonucleoside-diphosphate reductase subunit M2: SPAR_G03940, SPAR_J01710.
Step 4: dGDP <=> dGTP. ATP + dGDP <=> ADP + dGTP (R01857, EC 2.7.4.6). Catalysed by nucleoside-diphosphate kinase: SPAR_K01440.
Step 5: New starting compound: CDP <=> dCDP. dCDP + Thioredoxin disulfide + H2O <=> Thioredoxin + CDP (R02024, EC 1.17.4.1). Catalysed by ribonucleoside-diphosphate reductase subunit M1: SPAR_E01450, SPAR_I00980; ribonucleoside-diphosphate reductase subunit M2: SPAR_G03940, SPAR_J01710.
Step 6: dCDP <=> dCTP. ATP + dCDP <=> ADP + dCTP (R02326, EC 2.7.4.6). Catalysed by nucleoside-diphosphate kinase: SPAR_K01440.
Step 7: New starting compound: UDP <=> dUDP. dUDP + Thioredoxin disulfide + H2O <=> Thioredoxin + UDP (R02018, EC 1.17.4.1). Catalysed by ribonucleoside-diphosphate reductase subunit M1: SPAR_E01450, SPAR_I00980; ribonucleoside-diphosphate reductase subunit M2: SPAR_G03940, SPAR_J01710.
Step 8: dUDP <=> dUTP. ATP + dUDP <=> ADP + dUTP (R02331, EC 2.7.4.6). Catalysed by nucleoside-diphosphate kinase: SPAR_K01440.

Methionine salvage pathway (module M00034, complete in this genome)
Step 1: L-Methionine <=> S-Adenosyl-L-methionine. Orthophosphate + Diphosphate + S-Adenosyl-L-methionine <=> ATP + L-Methionine + H2O (R00177, EC 2.5.1.6). Catalysed by S-adenosylmethionine synthetase: SPAR_D06780, SPAR_L02150.
Step 2: S-Adenosyl-L-methionine <=> S-Adenosylmethioninamine. S-Adenosyl-L-methionine + H+ <=> S-Adenosylmethioninamine + CO2 (R00178, EC 4.1.1.50). Catalysed by S-adenosylmethionine decarboxylase: SPAR_O01010.
Step 3: S-Adenosylmethioninamine <=> 5'-Methylthioadenosine. S-Adenosylmethioninamine + Putrescine <=> 5'-Methylthioadenosine + Spermidine (R01920, EC 2.5.1.16). Catalysed by spermidine synthase: SPAR_P03250.
Step 4: 5'-Methylthioadenosine <=> 5-Methylthio-D-ribose. Reaction R01401. No gene is listed for this step.
Step 5: 5-Methylthio-D-ribose <=> S-Methyl-5-thio-D-ribose 1-phosphate. Reaction R04143. No gene is listed for this step.
Alternative to steps 4-5: 5'-Methylthioadenosine <=> S-Methyl-5-thio-D-ribose 1-phosphate. 5'-Methylthioadenosine + Orthophosphate <=> Adenine + S-Methyl-5-thio-D-ribose 1-phosphate (R01402, EC 2.4.2.28). Catalysed by 5'-methylthioadenosine phosphorylase: SPAR_L00740.
Step 6: S-Methyl-5-thio-D-ribose 1-phosphate <=> S-Methyl-5-thio-D-ribulose 1-phosphate (R04420, EC 5.3.1.23). Catalysed by methylthioribose-1-phosphate isomerase: SPAR_P03660.
Step 7: S-Methyl-5-thio-D-ribulose 1-phosphate <=> 2,3-Diketo-5-methylthiopentyl-1-phosphate. S-Methyl-5-thio-D-ribulose 1-phosphate <=> 2,3-Diketo-5-methylthiopentyl-1-phosphate + H2O (R07392, EC 4.2.1.109). Catalysed by methylthioribulose-1-phosphate dehydratase: SPAR_J02120.
Step 8: 2,3-Diketo-5-methylthiopentyl-1-phosphate <=> 2-Hydroxy-3-keto-5-methylthiopentenyl-1-phosphate. Reaction R07393. No gene is listed for this step.
Step 9: 2-Hydroxy-3-keto-5-methylthiopentenyl-1-phosphate <=> 1,2-Dihydroxy-5-(methylthio)pent-1-en-3-one. Reaction R07394. No gene is listed for this step.
Alternative to steps 8-9: 2,3-Diketo-5-methylthiopentyl-1-phosphate <=> 1,2-Dihydroxy-5-(methylthio)pent-1-en-3-one. 2,3-Diketo-5-methylthiopentyl-1-phosphate + H2O <=> 1,2-Dihydroxy-5-(methylthio)pent-1-en-3-one + Orthophosphate (R07395, EC 3.1.3.77). Catalysed by enolase-phosphatase E1: SPAR_E00350.
Step 10: 1,2-Dihydroxy-5-(methylthio)pent-1-en-3-one <=> 4-Methylthio-2-oxobutanoic acid. 1,2-Dihydroxy-5-(methylthio)pent-1-en-3-one + Oxygen <=> 4-Methylthio-2-oxobutanoic acid + Formate (R07364, EC 1.13.11.54). Catalysed by 1,2-dihydroxy-3-keto-5-methylthiopentene dioxygenase: SPAR_M01330.
Step 11: 4-Methylthio-2-oxobutanoic acid => L-Methionine. Reaction R07396 or R12507. No gene is listed for this step.

Gluconeogenesis, oxaloacetate => fructose-6P (module M00003, complete in this genome)
Step 1: Oxaloacetate <=> Phosphoenolpyruvate. ATP + Oxaloacetate <=> ADP + Phosphoenolpyruvate + CO2 (R00341, EC 4.1.1.49). Catalysed by phosphoenolpyruvate carboxykinase (ATP): SPAR_K03000.
Step 2: Phosphoenolpyruvate <=> 2-Phospho-D-glycerate. Reaction R00658 (SPAR_G04630, SPAR_H02150), as in step 9 of module M00001.
Step 3: 2-Phospho-D-glycerate <=> 3-Phospho-D-glycerate. Reaction R01518 (SPAR_D02050, SPAR_K00660, SPAR_O00960), as in step 8 of module M00001.
Step 4: 3-Phospho-D-glycerate <=> 3-Phospho-D-glyceroyl phosphate. Reaction R01512 (SPAR_C00680), as in step 7 of module M00001.
Step 5: 3-Phospho-D-glyceroyl phosphate <=> D-Glyceraldehyde 3-phosphate. Reaction R01061 (SPAR_G04040, SPAR_G04050, SPAR_J01500, SPAR_J01990), as in step 6 of module M00001.
Step 6: D-Glyceraldehyde 3-phosphate <=> Glycerone phosphate. Reaction R01015 (SPAR_D02670), as in step 5 of module M00001.
Step 7: Glycerone phosphate + D-Glyceraldehyde 3-phosphate <=> D-Fructose 1,6-bisphosphate. Reaction R01068 (SPAR_K01510), as in step 4 of module M00001.
Step 8: D-Fructose 1,6-bisphosphate <=> D-Fructose 6-phosphate. D-Fructose 1,6-bisphosphate + H2O <=> D-Fructose 6-phosphate + Orthophosphate (R00762, EC 3.1.3.11). Catalysed by fructose-1,6-bisphosphatase I: SPAR_L03870.

Heme biosynthesis, animals and fungi, glycine => heme (module M00868, complete in this genome)
Step 1: Glycine <=> 5-Aminolevulinate. Succinyl-CoA + Glycine <=> 5-Aminolevulinate + CoA + CO2 (R00830, EC 2.3.1.37). Catalysed by 5-aminolevulinate synthase: SPAR_D04300.
Step 2: 5-Aminolevulinate <=> Porphobilinogen. 2 5-Aminolevulinate <=> Porphobilinogen + 2 H2O (R00036, EC 4.2.1.24). Catalysed by porphobilinogen synthase: SPAR_G01960.
Step 3: Porphobilinogen <=> Hydroxymethylbilane. 4 Porphobilinogen + H2O <=> Hydroxymethylbilane + 4 Ammonia (R00084, EC 2.5.1.61). Catalysed by hydroxymethylbilane synthase: SPAR_D00410.
Step 4: Hydroxymethylbilane <=> Uroporphyrinogen III. Hydroxymethylbilane <=> Uroporphyrinogen III + H2O (R03165, EC 4.2.1.75). Catalysed by uroporphyrinogen-III synthase: SPAR_O03910.
Step 5: Uroporphyrinogen III <=> Coproporphyrinogen III. Uroporphyrinogen III <=> Coproporphyrinogen III + 4 CO2 (R03197, EC 4.1.1.37). Catalysed by uroporphyrinogen decarboxylase: SPAR_D02650.
Step 6: Coproporphyrinogen III <=> Protoporphyrinogen IX. Coproporphyrinogen III + Oxygen <=> Protoporphyrinogen IX + 2 CO2 + 2 H2O (R03220, EC 1.3.3.3). Catalysed by coproporphyrinogen III oxidase: SPAR_D02620.
Step 7: Protoporphyrinogen IX <=> Protoporphyrin. Protoporphyrinogen IX + 3 Oxygen <=> Protoporphyrin + 3 Hydrogen peroxide (R03222, EC 1.3.3.4). Catalysed by protoporphyrinogen/coproporphyrinogen III oxidase: SPAR_E00840.
Step 8: Protoporphyrin <=> Heme. Protoporphyrin + Fe2+ <=> Heme + 2 H+ (R00310, EC 4.98.1.1). Catalysed by protoporphyrin/coproporphyrin ferrochelatase: SPAR_O03030.

Riboflavin biosynthesis, fungi, GTP => riboflavin/FMN/FAD (module M00911, complete in this genome)
Step 1: GTP <=> 2,5-Diamino-6-(5-phospho-D-ribosylamino)pyrimidin-4(3H)-one. GTP + 4 H2O <=> Formate + 2,5-Diamino-6-(5-phospho-D-ribosylamino)pyrimidin-4(3H)-one + 2 Orthophosphate (R00425, EC 3.5.4.25). Catalysed by GTP cyclohydrolase II: SPAR_B00720.
Step 2: 2,5-Diamino-6-(5-phospho-D-ribosylamino)pyrimidin-4(3H)-one => 2,5-Diamino-6-(5-phospho-D-ribitylamino)pyrimidin-4(3H)-one. 2,5-Diamino-6-(5-phospho-D-ribosylamino)pyrimidin-4(3H)-one + NADH + H+ <=> 2,5-Diamino-6-(5-phospho-D-ribitylamino)pyrimidin-4(3H)-one + NAD+ (R09375, EC 1.1.1.302). Catalysed by 2,5-diamino-6-(ribosylamino)-4(3H)-pyrimidinone 5'-phosphate reductase: SPAR_B02520. Alternatively: 2,5-Diamino-6-(5-phospho-D-ribosylamino)pyrimidin-4(3H)-one + NADPH + H+ <=> 2,5-Diamino-6-(5-phospho-D-ribitylamino)pyrimidin-4(3H)-one + NADP+ (R09376, EC 1.1.1.302). Catalysed by 2,5-diamino-6-(ribosylamino)-4(3H)-pyrimidinone 5'-phosphate reductase: SPAR_B02520.
Step 3: 2,5-Diamino-6-(5-phospho-D-ribitylamino)pyrimidin-4(3H)-one <=> 5-Amino-6-(5'-phospho-D-ribitylamino)uracil. 2,5-Diamino-6-(5-phospho-D-ribitylamino)pyrimidin-4(3H)-one + H2O <=> 5-Amino-6-(5'-phospho-D-ribitylamino)uracil + Ammonia (R09377). Catalysed by tRNA pseudouridine32 synthase / 2,5-diamino-6-(5-phospho-D-ribitylamino)-pyrimidin-4(3H)-one deaminase: SPAR_O00860.
Step 4: 5-Amino-6-(5'-phospho-D-ribitylamino)uracil <=> 5-Amino-6-(1-D-ribitylamino)uracil. Reaction R07280. No gene is listed for this step.
Step 5: New starting compound: D-Ribulose 5-phosphate <=> L-3,4-Dihydroxybutan-2-one 4-phosphate. D-Ribulose 5-phosphate <=> L-3,4-Dihydroxybutan-2-one 4-phosphate + Formate (R07281, EC 4.1.99.12). Catalysed by 3,4-dihydroxy 2-butanone 4-phosphate synthase: SPAR_D06650.
Step 6: 5-Amino-6-(1-D-ribitylamino)uracil + L-3,4-Dihydroxybutan-2-one 4-phosphate <=> 6,7-Dimethyl-8-(D-ribityl)lumazine. 5-Amino-6-(1-D-ribitylamino)uracil + L-3,4-Dihydroxybutan-2-one 4-phosphate <=> 6,7-Dimethyl-8-(D-ribityl)lumazine + 2 H2O + Orthophosphate (R04457, EC 2.5.1.78). Catalysed by 6,7-dimethyl-8-ribityllumazine synthase: SPAR_O00150.
Step 7: 6,7-Dimethyl-8-(D-ribityl)lumazine <=> Riboflavin. 2 6,7-Dimethyl-8-(D-ribityl)lumazine <=> Riboflavin + 5-Amino-6-(1-D-ribitylamino)uracil (R00066, EC 2.5.1.9). Catalysed by riboflavin synthase: SPAR_B03530.
Step 8: Riboflavin <=> FMN. ATP + Riboflavin <=> ADP + FMN (R00549, EC 2.7.1.26). Catalysed by riboflavin kinase: SPAR_D04340.
Step 9: FMN <=> FAD. ATP + FMN <=> Diphosphate + FAD (R00161, EC 2.7.7.2). Catalysed by FAD synthetase: SPAR_D01880.

NAD biosynthesis, tryptophan => quinolinate => NAD (module M00912, complete in this genome)
Step 1: L-Tryptophan <=> L-Formylkynurenine. L-Tryptophan + Oxygen <=> L-Formylkynurenine (R00678, EC 1.13.11.52). Catalysed by indoleamine 2,3-dioxygenase: SPAR_J02590.
Step 2: L-Formylkynurenine <=> L-Kynurenine. L-Formylkynurenine + H2O <=> Formate + L-Kynurenine (R01959, EC 3.5.1.9). Catalysed by kynurenine formamidase: SPAR_D06130.
Step 3: L-Kynurenine <=> 3-Hydroxy-L-kynurenine. L-Kynurenine + Oxygen + NADPH + H+ <=> 3-Hydroxy-L-kynurenine + NADP+ + H2O (R01960, EC 1.14.13.9). Catalysed by kynurenine 3-monooxygenase: SPAR_B00150.
Step 4: 3-Hydroxy-L-kynurenine <=> 3-Hydroxyanthranilate. 3-Hydroxy-L-kynurenine + H2O <=> 3-Hydroxyanthranilate + L-Alanine (R02668, EC 3.7.1.3). Catalysed by kynureninase: SPAR_L02610.
Step 5: 3-Hydroxyanthranilate <=> 2-Amino-3-carboxymuconate semialdehyde. 3-Hydroxyanthranilate + Oxygen <=> 2-Amino-3-carboxymuconate semialdehyde (R02665, EC 1.13.11.6). Catalysed by 3-hydroxyanthranilate 3,4-dioxygenase: SPAR_J02130.
Step 6: 2-Amino-3-carboxymuconate semialdehyde <=> Quinolinate. Quinolinate + H2O <=> 2-Amino-3-carboxymuconate semialdehyde (R04293). Non-enzymatic.
Step 7: Quinolinate <=> Nicotinate D-ribonucleotide. Nicotinate D-ribonucleotide + Diphosphate + CO2 <=> Quinolinate + 5-Phospho-alpha-D-ribose 1-diphosphate (R03348, EC 2.4.2.19). Catalysed by nicotinate-nucleotide pyrophosphorylase (carboxylating): SPAR_F01080.
Step 8: Nicotinate D-ribonucleotide <=> Deamino-NAD+. ATP + Nicotinate D-ribonucleotide <=> Diphosphate + Deamino-NAD+ (R03005, EC 2.7.7.1, 2.7.7.18). Catalysed by nicotinamide mononucleotide adenylyltransferase: SPAR_G02420, SPAR_L03450; nicotinamide-nucleotide adenylyltransferase: SPAR_C00220.
Step 9: Deamino-NAD+ <=> NAD+. ATP + Deamino-NAD+ + L-Glutamine + H2O <=> AMP + Diphosphate + NAD+ + L-Glutamate (R00257, EC 6.3.5.1). Catalysed by NAD+ synthase (glutamine-hydrolysing): SPAR_H01160.

Shikimate pathway, phosphoenolpyruvate + erythrose-4P => chorismate (module M00022, complete in this genome)
Step 1: Phosphoenolpyruvate + D-Erythrose 4-phosphate <=> 2-Dehydro-3-deoxy-D-arabino-heptonate 7-phosphate. Phosphoenolpyruvate + D-Erythrose 4-phosphate + H2O <=> 2-Dehydro-3-deoxy-D-arabino-heptonate 7-phosphate + Orthophosphate (R01826, EC 2.5.1.54). Catalysed by 3-deoxy-7-phosphoheptulonate synthase: SPAR_B03450, SPAR_D02550.
Step 2: 2-Dehydro-3-deoxy-D-arabino-heptonate 7-phosphate <=> 3-Dehydroquinate. 2-Dehydro-3-deoxy-D-arabino-heptonate 7-phosphate <=> 3-Dehydroquinate + Orthophosphate (R03083, EC 4.2.3.4). Catalysed by pentafunctional AROM polypeptide: SPAR_D03390.
Step 3: 3-Dehydroquinate <=> 3-Dehydroshikimate. 3-Dehydroquinate <=> 3-Dehydroshikimate + H2O (R03084, EC 4.2.1.10). Catalysed by pentafunctional AROM polypeptide: SPAR_D03390.
Step 4: 3-Dehydroshikimate <=> Shikimate. Shikimate + NADP+ <=> 3-Dehydroshikimate + NADPH + H+ (R02413, EC 1.1.1.25). Catalysed by pentafunctional AROM polypeptide: SPAR_D03390.
Step 5: Shikimate <=> Shikimate 3-phosphate. ATP + Shikimate <=> ADP + Shikimate 3-phosphate (R02412, EC 2.7.1.71). Catalysed by pentafunctional AROM polypeptide: SPAR_D03390.
Step 6: Shikimate 3-phosphate <=> 5-O-(1-Carboxyvinyl)-3-phosphoshikimate. Phosphoenolpyruvate + Shikimate 3-phosphate <=> Orthophosphate + 5-O-(1-Carboxyvinyl)-3-phosphoshikimate (R03460, EC 2.5.1.19). Catalysed by pentafunctional AROM polypeptide: SPAR_D03390.
Step 7: 5-O-(1-Carboxyvinyl)-3-phosphoshikimate <=> Chorismate. 5-O-(1-Carboxyvinyl)-3-phosphoshikimate <=> Chorismate + Orthophosphate (R01714, EC 4.2.3.5). Catalysed by chorismate synthase: SPAR_G01010.
